Polycyclic aromatic hydrocarbon degradation in Rickettsia prowazekii str. GvV257
Subsystem of Path2Models BMID000000141746, a genome-scale metabolic model of Rickettsia prowazekii str. GvV257. It holds 1 reaction and 1 gene.
The model assigns no subsystems; reactions are grouped by the KEGG pathway of their KEGG reaction, so a group may be only a fragment of its pathway. Arrows are two-way because the pipeline did not curate directions.

reaction | equation | compartment | EC | gene rule | PMID
Protocatechuate:oxygen 3,4-oxidoreductase (decyclizing) | 2 H(+) + 3-carboxy-cis,cis-muconate(3-) ⇌ 3,4-dihydroxybenzoate + dioxygen | intracellular | 1.13.11.3 | MA5_03280 | -